A KEGG organism pathway
Organism: Flavobacterium sp. SLB02 (Prokaryotes > Bacteria > Bacteroidota > Flavobacterium)
Derived from the reference map by orthology, which does not show that the pathway is active here.
Only part of this genome's gene assignments is listed here.

## Reactions
* cis-beta-D-Glucosyl-2-hydroxycinnamate => cis-2-Hydroxycinnamate. cis-beta-D-Glucosyl-2-hydroxycinnamate + H2O <=> cis-2-Hydroxycinnamate + D-Glucose (R04998, EC 3.2.1.21). Catalysed by beta-glucosidase: GIY83_06280, GIY83_21005.

The pathway described above: Biosynthesis of various plant secondary metabolites - Flavobacterium sp. SLB02
KEGG pathway flz00999
Class: Metabolism > Biosynthesis of other secondary metabolites
